Ubiquinone and other terpenoid-quinone biosynthesis in Arabidopsis thaliana
Subsystem of Arabidopsis_thaliana_SEED_model (jordandowell/MetabolicConstraintCobra), a genome-scale metabolic model of Arabidopsis thaliana. It holds 21 reactions and 25 genes.
The model file names no subsystems; reactions are grouped by the subsystem or pathway that their identifiers have in BiGG, VMH, KEGG or MetaCyc, so a group may be only a fragment of its pathway.

1. L-Tyrosine:2-oxoglutarate aminotransferase, EC 2.6.1.1, 2.6.1.5, 2.6.1.57
   2-Oxoglutarate + L-Tyrosine <-> L-Glutamate + p-hydroxyphenylpyruvate  (cytosol_0)
   Genes: ASP1 [AT2G30970.1] or ASP5 [AT4G31990.3] or ASP4 [AT1G62800.2] or ASP3 [AT5G11520.1] or AAT [AT2G22250.2] or ASP2 [AT5G19550.1]

2. 4 Hydroxyphenylpyruvate oxygen oxidoreductase hydroxylating decarboxylating, EC 1.13.11.27
   O2 + p-hydroxyphenylpyruvate -> CO2 + Homogentisate  (cytosol_0)
   Genes: PDS1 [AT1G06570.1]

3. L-Tyrosine:2-oxoglutarate aminotransferase, EC 2.6.1.1, 2.6.1.5, 2.6.1.57
   2-Oxoglutarate + L-Tyrosine <-> L-Glutamate + p-hydroxyphenylpyruvate  (stroma_0)
   Genes: (ASP1 [AT2G30970.1] or ASP5 [AT4G31990.3] or ASP4 [AT1G62800.2] or ASP3 [AT5G11520.1] or AAT [AT2G22250.2] or ASP2 [AT5G19550.1]) or (HPA1 [AT5G10330.1] or HISN6B [AT1G71920.2]) or (AT5G36160 [AT5G36160.1] or TAT7 [AT5G53970.1] or TAT3 [AT2G24850.1])

4. 4 Hydroxyphenylpyruvate oxygen oxidoreductase hydroxylating decarboxylating d0, EC 1.13.11.27
   O2 + p-hydroxyphenylpyruvate -> CO2 + Homogentisate  (stroma_0)
   Genes: PDS1 [AT1G06570.1]

5. all-trans-nonaprenyl-diphosphate:homogentisate nonaprenyltransferase(decarboxylating), EC 2.5.1.-, 2.5.1.117
   Homogentisate + Solanesyl diphosphate -> CO2 + PPi + 2-Methyl-6-solanyl-1,4-benzoquinol  (stroma_0)
   Genes: HST [AT3G11945.2]

6. L-Tyrosine:2-oxoglutarate aminotransferase, EC 2.6.1.1, 2.6.1.5, 2.6.1.57
   2-Oxoglutarate + L-Tyrosine <-> L-Glutamate + p-hydroxyphenylpyruvate  (mitochondria_0)
   Genes: ASP1 [AT2G30970.1] or ASP5 [AT4G31990.3] or ASP4 [AT1G62800.2] or ASP3 [AT5G11520.1] or AAT [AT2G22250.2] or ASP2 [AT5G19550.1]

7. L-Tyrosine:2-oxoglutarate aminotransferase, EC 2.6.1.1, 2.6.1.5, 2.6.1.57
   2-Oxoglutarate + L-Tyrosine <-> L-Glutamate + p-hydroxyphenylpyruvate  (peroxisome_0)
   Genes: ASP1 [AT2G30970.1] or ASP5 [AT4G31990.3] or ASP4 [AT1G62800.2] or ASP3 [AT5G11520.1] or AAT [AT2G22250.2] or ASP2 [AT5G19550.1]

8. Chorismate hydroxymutase, EC 5.4.4.2, 5.4.99.6
   Chorismate <-> Isochorismate  (stroma_0)
   Genes: EDS16 [AT1G74710.2] or ICS2 [AT1G18870.1]

9. 2 succinyl 5 enolpyruvyl 6 hydroxy 3 cyclohexene 1 carboxylate synthase d0, EC 2.2.1.9
   2-Oxoglutarate + H+ + Isochorismate -> CO2 + 2-Succinyl-5-enolpyruvyl-6-hydroxy-3-cyclohexene-1-carboxylate  (stroma_0)
   Genes: PHYLLO [AT1G68890.1]

10. 2-succinyl-6-hydroxy-2,4-cyclohexadiene-1-carboxylate synthase, EC 4.2.99.20
   2-Succinyl-5-enolpyruvyl-6-hydroxy-3-cyclohexene-1-carboxylate -> Pyruvate + SHCHC  (stroma_0)
   Genes: PHYLLO [AT1G68890.1]

11. 1R 6R 6 hydroxy 2 succinylcyclohexa 2 4 diene 1 carboxylate hydrolyase 2 succinylbenzoate forming d0, EC 4.2.1.113
   SHCHC -> H2O + Succinylbenzoate  (stroma_0)
   Genes: PHYLLO [AT1G68890.1]

12. trans-cinnamate,NADPH:oxygen oxidoreductase (4-hydroxylating), EC 1.14.13.11
   NADPH + O2 + H+ + (E)-Cinnamate -> H2O + NADP + 4-Coumarate  (cytosol_0)
   Genes: C4H [AT2G30490.1]

13. 4-Coumarate:CoA ligase (AMP-forming), EC 6.2.1.12
   ATP + CoA + 4-Coumarate -> PPi + AMP + H+ + 4-Coumaroyl-CoA  (cytosol_0)
   Genes: 4CL5 [AT3G21230.1] or 4CL2 [AT3G21240.1] or 4CL3 [AT1G65060.1] or 4CL1 [AT1G51680.1]

14. R08767
   H2O + NAD + CoA + 4-Coumaroyl-CoA <-> NADH + Acetyl-CoA + 4-Hydroxybenzoyl-CoA  (cytosol_0)
   Genes: unknown gene

15. 4-Hydroxybenzoyl-CoA hydrolase, EC 3.1.2.23
   H2O + 4-Hydroxybenzoyl-CoA -> CoA + 2 H+ + 4-Hydroxybenzoate  (cytosol_0)
   Genes: unknown gene

16. trans-cinnamate,NADPH:oxygen oxidoreductase (4-hydroxylating), EC 1.14.13.11
   NADPH + O2 + H+ + (E)-Cinnamate -> H2O + NADP + 4-Coumarate  (endoplasmic_Reticulum_0)
   Genes: C4H [AT2G30490.1]

17. 4 2 carboxyphenyl 4 oxobutanoyl CoA dehydratase cyclizing d0, EC 4.1.3.36
   H+ + Succinylbenzoyl-CoA -> H2O + 1,4-Dihydroxy-2-naphthoyl-CoA  (stroma_0)
   Genes: ECHID [AT1G60550.1]

18. 1 4 dihydroxy 2 naphthoyl CoA hydrolase d0, EC 3.1.2.28
   H2O + 1,4-Dihydroxy-2-naphthoyl-CoA -> CoA + H+ + 1-4-Dihydroxy-2-naphthoate  (stroma_0)
   Genes: DHNAT1 [AT1G48320.1] or DHNAT2 [AT5G48950.1]

19. 4 2 carboxyphenyl 4 oxobutanoyl CoA dehydratase cyclizing x0, EC 4.1.3.36
   H+ + Succinylbenzoyl-CoA -> H2O + 1,4-Dihydroxy-2-naphthoyl-CoA  (peroxisome_0)
   Genes: ECHID [AT1G60550.1]

20. 1 4 dihydroxy 2 naphthoyl CoA hydrolase x0, EC 3.1.2.28
   H2O + 1,4-Dihydroxy-2-naphthoyl-CoA -> CoA + H+ + 1-4-Dihydroxy-2-naphthoate  (peroxisome_0)
   Genes: DHNAT1 [AT1G48320.1] or DHNAT2 [AT5G48950.1]

21. solanesyl-diphosphate:4-hydroxybenzoate nonaprenyltransferase, EC 2.5.1.39
   4-Hydroxybenzoate + Solanesyl diphosphate -> PPi + H+ + Nonaprenyl-4-hydroxybenzoate  (mitochondria_0)
   Genes: PPT1 [AT4G23660.3]

Genes: ASP1, ASP5, ASP4, ASP3, AAT, ASP2, HPA1, HISN6B, AT5G36160, TAT7, TAT3, 4CL5, 4CL2, 4CL3, 4CL1, EDS16, ICS2, C4H, PDS1, PHYLLO, DHNAT1, DHNAT2, ECHID, PPT1, HST